Riboflavin metabolism - Staphylococcus aureus subsp. aureus N315 (MRSA/VSSA)
KEGG pathway sau00740
Organism: Staphylococcus aureus subsp. aureus N315 (MRSA/VSSA) (Prokaryotes > Bacteria > Bacilli > Staphylococcus)
The steps and any description are KEGG's general ones. This genome's genes are matched to them by orthology.
Class: Metabolism > Metabolism of cofactors and vitamins

Riboflavin biosynthesis, plants and bacteria, GTP => riboflavin/FMN/FAD (module M00125, complete in this genome)
1) GTP => 2,5-Diamino-6-(5-phospho-D-ribosylamino)pyrimidin-4(3H)-one. GTP + 4 H2O <=> Formate + 2,5-Diamino-6-(5-phospho-D-ribosylamino)pyrimidin-4(3H)-one + 2 Orthophosphate (R00425, EC 3.5.4.25). Catalysed by 3,4-dihydroxy 2-butanone 4-phosphate synthase / GTP cyclohydrolase II: ribA (SA1587).
2) 2,5-Diamino-6-(5-phospho-D-ribosylamino)pyrimidin-4(3H)-one => 5-Amino-6-(5'-phosphoribosylamino)uracil. 2,5-Diamino-6-(5-phospho-D-ribosylamino)pyrimidin-4(3H)-one + H2O <=> 5-Amino-6-(5'-phosphoribosylamino)uracil + Ammonia (R03459, EC 3.5.4.26). Catalysed by diaminohydroxyphosphoribosylaminopyrimidine deaminase / 5-amino-6-(5-phosphoribosylamino)uracil reductase: ribD (SA1589).
3) 5-Amino-6-(5'-phosphoribosylamino)uracil => 5-Amino-6-(5'-phospho-D-ribitylamino)uracil. 5-Amino-6-(5'-phospho-D-ribitylamino)uracil + NADP+ <=> 5-Amino-6-(5'-phosphoribosylamino)uracil + NADPH + H+ (R03458, EC 1.1.1.193). Catalysed by diaminohydroxyphosphoribosylaminopyrimidine deaminase / 5-amino-6-(5-phosphoribosylamino)uracil reductase: ribD.
4) 5-Amino-6-(5'-phospho-D-ribitylamino)uracil => 5-Amino-6-(1-D-ribitylamino)uracil. 5-Amino-6-(5'-phospho-D-ribitylamino)uracil + H2O <=> 5-Amino-6-(1-D-ribitylamino)uracil + Orthophosphate (R07280, EC 3.1.3.104). Catalysed by 5-amino-6-(5-phospho-D-ribitylamino)uracil phosphatase: SA0832.
5) New starting compound: D-Ribulose 5-phosphate => L-3,4-Dihydroxybutan-2-one 4-phosphate. D-Ribulose 5-phosphate <=> L-3,4-Dihydroxybutan-2-one 4-phosphate + Formate (R07281, EC 4.1.99.12). Catalysed by 3,4-dihydroxy 2-butanone 4-phosphate synthase / GTP cyclohydrolase II: ribA.
6) 5-Amino-6-(1-D-ribitylamino)uracil + L-3,4-Dihydroxybutan-2-one 4-phosphate => 6,7-Dimethyl-8-(D-ribityl)lumazine. 5-Amino-6-(1-D-ribitylamino)uracil + L-3,4-Dihydroxybutan-2-one 4-phosphate <=> 6,7-Dimethyl-8-(D-ribityl)lumazine + 2 H2O + Orthophosphate (R04457, EC 2.5.1.78). Catalysed by 6,7-dimethyl-8-ribityllumazine synthase: ribH (SA1586).
7) 6,7-Dimethyl-8-(D-ribityl)lumazine => Riboflavin. 2 6,7-Dimethyl-8-(D-ribityl)lumazine <=> Riboflavin + 5-Amino-6-(1-D-ribitylamino)uracil (R00066, EC 2.5.1.9). Catalysed by riboflavin synthase: ribB (SA1588).
8) Riboflavin => FMN. ATP + Riboflavin <=> ADP + FMN (R00549, EC 2.7.1.26). Catalysed by riboflavin kinase / FMN adenylyltransferase: ribC (SA1115).
9) FMN => FAD. ATP + FMN <=> Diphosphate + FAD (R00161, EC 2.7.7.2). Catalysed by riboflavin kinase / FMN adenylyltransferase: ribC.

Further reactions
- FMN => Reduced FMN. Reduced FMN + NADP+ <=> FMN + NADPH + H+ (R05706, EC 1.5.1.38). Catalysed by FMN reductase: ORFID:SA0328 (SA0328); FMN reductase (NADPH): ORFID:SA0367 (SA0367).
- Dimethylallyl diphosphate => Dimethylallyl phosphate. Dimethylallyl diphosphate + H2O <=> Dimethylallyl phosphate + Orthophosphate (R12896, EC 3.6.1.-). Catalysed by ADP-ribose diphosphatase: SA1330.
- Prenol => Dimethylallyl phosphate. Prenol + ATP <=> Dimethylallyl phosphate + ADP (R12897, EC 2.7.1.-). Catalysed by hydroxyethylthiazole kinase: thiM (SA1895).

Compounds on the reference map, across all species
FAD; GTP; FMN; D-Ribulose 5-phosphate; Dimethylallyl diphosphate; Riboflavin; Ribitol; Reduced riboflavin; 5-Amino-6-(5'-phosphoribosylamino)uracil; 2,5-Diamino-6-(5-phospho-D-ribosylamino)pyrimidin-4(3H)-one; FADH2; Prenol; Lumichrome; Reduced FMN; Dimethylbenzimidazole; 6,7-Dimethyl-8-(D-ribityl)lumazine; 5-Amino-6-(5'-phospho-D-ribitylamino)uracil; 5-Amino-6-(1-D-ribitylamino)uracil; 7-Hydroxy-6-methyl-8-ribityllumazine; L-3,4-Dihydroxybutan-2-one 4-phosphate; 2-Amino-5-formylamino-6-(5-phospho-D-ribosylamino)pyrimidin-4(3H)-one; 2,5-Diamino-6-(5-phospho-D-ribitylamino)pyrimidin-4(3H)-one; Dimethylallyl phosphate; Prenylated FMNH2

Modules complete in this genome
- Riboflavin biosynthesis, plants and bacteria, GTP => riboflavin/FMN/FAD (M00125)

Related pathways
- Pentose phosphate pathway; Pentose and glucuronate interconversions; Purine metabolism; Porphyrin metabolism; Terpenoid backbone biosynthesis

References
- Vitreschak AG et al. Regulation of riboflavin biosynthesis and transport genes in bacteria by transcriptional and translational attenuation. Nucleic Acids Res 30:3141-51 (2002) doi:10.1093/nar/30.14.3141
- Fischer M et al. Biosynthesis of riboflavin: 6,7-dimethyl-8-ribityllumazine synthase of Schizosaccharomyces pombe. Eur J Biochem 269:519-26 (2002) doi:10.1046/j.0014-2956.2001.02674.x
- Haase I et al. Temperature-dependent presteady state kinetics of lumazine synthase from the hyperthermophilic eubacterium Aquifex aeolicus. J Biol Chem 278:37909-15 (2003) doi:10.1074/jbc.M303090200
- Fischer M et al. Structures and reaction mechanisms of riboflavin synthases of eubacterial and archaeal origin. Biochem Soc Trans 33:780-4 (2005) doi:10.1042/BST0330780
